bin95.mdl (vicru93/Community-scale-metabolic-modelling-in-AD): One carbon pool by folate
Organism: an organism or community that the file does not name
7 reactions and 3 genes.
The model file names no subsystems; reactions are grouped by the subsystem or pathway that their identifiers have in BiGG, VMH, KEGG or MetaCyc, so a group may be only a fragment of its pathway.

1. 5-methyltetrahydrofolate:NADP+ oxidoreductase, EC 1.5.1.20
   NADP + 5-Methyltetrahydrofolate -> NADPH + H+ + 5-10-Methylenetetrahydrofolate  (cytosol)

2. 5,10-methylenetetrahydrofolate:NADP+ oxidoreductase, EC 1.5.1.5
   NADP + 5-10-Methylenetetrahydrofolate <-> NADPH + 5-10-Methenyltetrahydrofolate  (cytosol)
   Genes: bin95.fa_assembly.RAST.CDS.222

3. 5,10-Methenyltetrahydrofolate 5-hydrolase(decyclizing), EC 3.5.4.9
   H2O + 5-10-Methenyltetrahydrofolate <-> H+ + 10-Formyltetrahydrofolate  (cytosol)
   Genes: bin95.fa_assembly.RAST.CDS.222

4. 10-formyltetrahydrofolate:NADP+ oxidoreductase, EC 1.5.1.6
   H2O + NADP + 10-Formyltetrahydrofolate -> NADPH + CO2 + H+ + Tetrahydrofolate  (cytosol)

5. S-Aminomethyldihydrolipoylprotein:(6S)-tetrahydrofolate aminomethyltransferase (ammonia-forming), EC 2.1.2.10
   H2O + 5-10-Methenyltetrahydrofolate <-> H+ + 5-Formyltetrahydrofolate  (cytosol)
   Genes: bin95.fa_assembly.RAST.CDS.221 and bin95.fa_assembly.RAST.CDS.221_mRNA

6. Dihydrofolate:NAD+ oxidoreductase, EC 1.5.1.3
   Folate + NADH + H+ -> NAD + Dihydrofolate  (cytosol)

7. 5,6,7,8-Tetrahydrofolate:NAD+ oxidoreductase, EC 1.5.1.3
   Dihydrofolate + NADH + H+ -> NAD + Tetrahydrofolate  (cytosol)

Genes: bin95.fa_assembly.RAST.CDS.222, bin95.fa_assembly.RAST.CDS.221, bin95.fa_assembly.RAST.CDS.221_mRNA